One subsystem of AGORA 1.03 Bifidobacterium breve UCC2003 (NCIMB8807), a genome-scale metabolic model of Bifidobacterium breve UCC2003 (NCIMB8807): 4 reactions and 3 genes.

reaction | equation | compartment | EC | gene rule | PMID
Adenine Phosphoribosyltransferase | Adenine + 5-Phospho-alpha-D-ribose 1-diphosphate -> AMP + Diphosphate | cytosol | 2.4.2.7, 2.4.2.8 | 326426.7.peg.1109 | -
Guanine Phosphoribosyltransferase | Guanine + 5-Phospho-alpha-D-ribose 1-diphosphate -> GMP + Diphosphate | cytosol | 2.4.2.22, 2.4.2.7, 2.4.2.8 | 326426.7.peg.1622 | -
Hypoxanthine Phosphoribosyltransferase (Hypoxanthine) | Hypoxanthine + 5-Phospho-alpha-D-ribose 1-diphosphate -> IMP + Diphosphate | cytosol | 2.4.2.8 | 326426.7.peg.1622 | -
uracil phosphoribosyltransferase | 5-Phospho-alpha-D-ribose 1-diphosphate + uracil -> Diphosphate + UMP | cytosol | 2.4.2.9 | 326426.7.peg.1925 | -

Genes: 326426.7.peg.1109, 326426.7.peg.1622, 326426.7.peg.1925

Subsystem: Nucleotide salvage pathway